One subsystem of Universal-model-MNXref-all (YunliEricHsieh/IMIC), a genome-scale metabolic model of an organism or community that the file does not name: 9438 reactions (part 24 of 38).
The model file names no subsystems; reactions are grouped by the subsystem or pathway that their identifiers have in BiGG, VMH, KEGG or MetaCyc, so a group may be only a fragment of its pathway.

5691. MNXR159173_e
   H(+) [cytosol] + Leucyl-Proline [cytosol] ⇌ H(+) [extracellular space] + Leucyl-Proline [extracellular space]

5692. MNXR156875_e
   Leucyl-Prolyl-Arginine [cytosol] ⇌ Leucyl-Prolyl-Arginine [extracellular space]

5693. MNXR159171_e
   H(+) [cytosol] + Leucyl-Prolyl-Arginine [cytosol] ⇌ H(+) [extracellular space] + Leucyl-Prolyl-Arginine [extracellular space]

5694. MNXR156876_e
   Leu-Ser-Trp [cytosol] ⇌ Leu-Ser-Trp [extracellular space]

5695. MNXR159175_e
   H(+) [cytosol] + Leu-Ser-Trp [cytosol] ⇌ H(+) [extracellular space] + Leu-Ser-Trp [extracellular space]

5696. MNXR156877_e
   Leucyl-Tryptophan [cytosol] ⇌ Leucyl-Tryptophan [extracellular space]

5697. MNXR159179_e
   H(+) [cytosol] + Leucyl-Tryptophan [cytosol] ⇌ H(+) [extracellular space] + Leucyl-Tryptophan [extracellular space]

5698. MNXR156878_e
   Leucyl-Tryptophanyl-Arginine [cytosol] ⇌ Leucyl-Tryptophanyl-Arginine [extracellular space]

5699. MNXR159177_e
   H(+) [cytosol] + Leucyl-Tryptophanyl-Arginine [cytosol] ⇌ H(+) [extracellular space] + Leucyl-Tryptophanyl-Arginine [extracellular space]

5700. MNXR156879_e
   Leucyl-Tyrosyl-Tyrosine [cytosol] ⇌ Leucyl-Tyrosyl-Tyrosine [extracellular space]

5701. MNXR159181_e
   H(+) [cytosol] + Leucyl-Tyrosyl-Tyrosine [cytosol] ⇌ H(+) [extracellular space] + Leucyl-Tyrosyl-Tyrosine [extracellular space]

5702. MNXR156880_e
   Leucyl-Valine [cytosol] ⇌ Leucyl-Valine [extracellular space]

5703. MNXR159183_e
   H(+) [cytosol] + Leucyl-Valine [cytosol] ⇌ H(+) [extracellular space] + Leucyl-Valine [extracellular space]

5704. MNXR156881_e
   Lignoceric acid or tetracosanoicacid C24:0 [cytosol] ⇌ Lignoceric acid or tetracosanoicacid C24:0 [extracellular space]

5705. MNXR156882_e
   N-(9Z,12Z-octadecadienoyl)-ethanolamine [cytosol] ⇌ N-(9Z,12Z-octadecadienoyl)-ethanolamine [extracellular space]

5706. MNXR156883_e
   2 3 2'3' Tetrakis beta hydroxymyristoyl D glucosaminyl 1 6 beta D glucosamine 1 4' bisphosphate [cytosol] ⇌ 2 3 2'3' Tetrakis beta hydroxymyristoyl D glucosaminyl 1 6 beta D glucosamine 1 4' bisphosphate [extracellular space]

5707. MNXR156885_e
   Lipopolysacharide LPS from P putida KT2440 [cytosol] ⇌ Lipopolysacharide LPS from P putida KT2440 [extracellular space]

5708. MNXR156887_e
   Losartan-N1-glucuronide [cytosol] ⇌ Losartan-N1-glucuronide [extracellular space]

5709. MNXR156889_e
   Losartan-M1 [cytosol] ⇌ Losartan-M1 [extracellular space]

5710. MNXR156890_e
   Losartan-M2 [cytosol] ⇌ Losartan-M2 [extracellular space]

5711. MNXR156891_e
   Losartan-M4 (glucuronide derivative) [cytosol] ⇌ Losartan-M4 (glucuronide derivative) [extracellular space]

5712. MNXR156892_e
   Losartan-M5 [cytosol] ⇌ Losartan-M5 [extracellular space]

5713. MNXR156897_e
   Lys-Arg-Leu [cytosol] ⇌ Lys-Arg-Leu [extracellular space]

5714. MNXR159487_e
   H(+) [cytosol] + Lys-Arg-Leu [cytosol] ⇌ H(+) [extracellular space] + Lys-Arg-Leu [extracellular space]

5715. MNXR156898_e
   Lysyl-Cysteinyl-Histidine [cytosol] ⇌ Lysyl-Cysteinyl-Histidine [extracellular space]

5716. MNXR159489_e
   H(+) [cytosol] + Lysyl-Cysteinyl-Histidine [cytosol] ⇌ H(+) [extracellular space] + Lysyl-Cysteinyl-Histidine [extracellular space]

5717. MNXR156899_e
   Lysyl-Glutaminyl-Phenylalanine [cytosol] ⇌ Lysyl-Glutaminyl-Phenylalanine [extracellular space]

5718. MNXR159491_e
   H(+) [cytosol] + Lysyl-Glutaminyl-Phenylalanine [cytosol] ⇌ H(+) [extracellular space] + Lysyl-Glutaminyl-Phenylalanine [extracellular space]

5719. MNXR156900_e
   Lysyl-Glutamyl-Glutamate [cytosol] ⇌ Lysyl-Glutamyl-Glutamate [extracellular space]

5720. MNXR159493_e
   H(+) [cytosol] + Lysyl-Glutamyl-Glutamate [cytosol] ⇌ H(+) [extracellular space] + Lysyl-Glutamyl-Glutamate [extracellular space]

5721. MNXR156901_e
   Lysyl-Lysyl-Lysine [cytosol] ⇌ Lysyl-Lysyl-Lysine [extracellular space]

5722. MNXR159496_e
   H(+) [cytosol] + Lysyl-Lysyl-Lysine [cytosol] ⇌ H(+) [extracellular space] + Lysyl-Lysyl-Lysine [extracellular space]

5723. MNXR156902_e
   Lysyl-Phenylalanyl-Isoleucine [cytosol] ⇌ Lysyl-Phenylalanyl-Isoleucine [extracellular space]

5724. MNXR159498_e
   H(+) [cytosol] + Lysyl-Phenylalanyl-Isoleucine [cytosol] ⇌ H(+) [extracellular space] + Lysyl-Phenylalanyl-Isoleucine [extracellular space]

5725. MNXR156903_e
   Lys-Trp-Arg [cytosol] ⇌ Lys-Trp-Arg [extracellular space]

5726. MNXR159503_e
   H(+) [cytosol] + Lys-Trp-Arg [cytosol] ⇌ H(+) [extracellular space] + Lys-Trp-Arg [extracellular space]

5727. MNXR156904_e
   Lysyl-Tyrosyl-Isoleucine [cytosol] ⇌ Lysyl-Tyrosyl-Isoleucine [extracellular space]

5728. MNXR159505_e
   H(+) [cytosol] + Lysyl-Tyrosyl-Isoleucine [cytosol] ⇌ H(+) [extracellular space] + Lysyl-Tyrosyl-Isoleucine [extracellular space]

5729. MNXR156905_e
   Lys-Val-Phe [cytosol] ⇌ Lys-Val-Phe [extracellular space]

5730. MNXR159507_e
   H(+) [cytosol] + Lys-Val-Phe [cytosol] ⇌ H(+) [extracellular space] + Lys-Val-Phe [extracellular space]

5731. MNXR156906_e
   Lysyl-Valyl-Tryptophan [cytosol] ⇌ Lysyl-Valyl-Tryptophan [extracellular space]

5732. MNXR159509_e
   H(+) [cytosol] + Lysyl-Valyl-Tryptophan [cytosol] ⇌ H(+) [extracellular space] + Lysyl-Valyl-Tryptophan [extracellular space]

5733. MNXR156907_e
   2-Methylbutyric acid [cytosol] ⇌ 2-Methylbutyric acid [extracellular space]

5734. MNXR156908_e
   4-methylphenol [cytosol] ⇌ 4-methylphenol [extracellular space]

5735. MNXR156909_e
   1-(5Z,8Z,11Z,14Z-eicosatetraenoyl)-glycerol [cytosol] ⇌ 1-(5Z,8Z,11Z,14Z-eicosatetraenoyl)-glycerol [extracellular space]

5736. MNXR156910_e
   3-(9Z,12Z)-octadecadienoyl-sn-glycerol [cytosol] ⇌ 3-(9Z,12Z)-octadecadienoyl-sn-glycerol [extracellular space]

5737. MNXR156911_e
   1-(9Z-octadecenoyl)-sn-glycerol [cytosol] ⇌ 1-(9Z-octadecenoyl)-sn-glycerol [extracellular space]

5738. MNXR156912_e
   1-hexadecanoylglycerol [cytosol] ⇌ 1-hexadecanoylglycerol [extracellular space]

5739. MNXR156913_e
   1-octadecanoylglycerol [cytosol] ⇌ 1-octadecanoylglycerol [extracellular space]

5740. MNXR156917_e
   Midazolam-glucuronide [cytosol] ⇌ Midazolam-glucuronide [extracellular space]

5741. MNXR156918_e
   melatonin [cytosol] ⇌ melatonin [extracellular space]

5742. MNXR156919_e
   Methylphosphonic acid [cytosol] ⇌ Methylphosphonic acid [extracellular space]

5743. MNXR159582_e
   H(+) [cytosol] + Methylphosphonic acid [cytosol] + ADP [cytosol] + phosphate [cytosol] ⇌ ATP [cytosol] + H2O [cytosol] + Methylphosphonic acid [extracellular space]

5744. MNXR156921_e
   Methionyl-Arginyl-Leucine [cytosol] ⇌ Methionyl-Arginyl-Leucine [extracellular space]

5745. MNXR159586_e
   H(+) [cytosol] + Methionyl-Arginyl-Leucine [cytosol] ⇌ H(+) [extracellular space] + Methionyl-Arginyl-Leucine [extracellular space]

5746. MNXR156922_e
   Methionyl-Asparaginyl-Tyrosine [cytosol] ⇌ Methionyl-Asparaginyl-Tyrosine [extracellular space]

5747. MNXR159588_e
   H(+) [cytosol] + Methionyl-Asparaginyl-Tyrosine [cytosol] ⇌ H(+) [extracellular space] + Methionyl-Asparaginyl-Tyrosine [extracellular space]

5748. MNXR156923_e
   1-O-methyl-Beta-D-glucuronate [cytosol] ⇌ 1-O-methyl-Beta-D-glucuronate [extracellular space]

5749. MNXR159592_e
   H(+) [cytosol] + 1-O-methyl-Beta-D-glucuronate [cytosol] ⇌ H(+) [extracellular space] + 1-O-methyl-Beta-D-glucuronate [extracellular space]

5750. MNXR156924_e
   Met-Gln-Tyr [cytosol] ⇌ Met-Gln-Tyr [extracellular space]

5751. MNXR159594_e
   H(+) [cytosol] + Met-Gln-Tyr [cytosol] ⇌ H(+) [extracellular space] + Met-Gln-Tyr [extracellular space]

5752. MNXR156925_e
   Methionyl-Glycyl-Arginine [cytosol] ⇌ Methionyl-Glycyl-Arginine [extracellular space]

5753. MNXR159596_e
   H(+) [cytosol] + Methionyl-Glycyl-Arginine [cytosol] ⇌ H(+) [extracellular space] + Methionyl-Glycyl-Arginine [extracellular space]

5754. MNXR156926_e
   Methionyl-Histidyl-Lysine [cytosol] ⇌ Methionyl-Histidyl-Lysine [extracellular space]

5755. MNXR159598_e
   H(+) [cytosol] + Methionyl-Histidyl-Lysine [cytosol] ⇌ H(+) [extracellular space] + Methionyl-Histidyl-Lysine [extracellular space]

5756. MNXR156927_e
   2-methylbutanedioic acid [cytosol] ⇌ 2-methylbutanedioic acid [extracellular space]

5757. MNXR156928_e
   Methionyl-Methionyl-Isoleucine [cytosol] ⇌ Methionyl-Methionyl-Isoleucine [extracellular space]

5758. MNXR159601_e
   H(+) [cytosol] + Methionyl-Methionyl-Isoleucine [cytosol] ⇌ H(+) [extracellular space] + Methionyl-Methionyl-Isoleucine [extracellular space]

5759. MNXR156929_e
   Methionyl-Phenylalanyl-Arginine [cytosol] ⇌ Methionyl-Phenylalanyl-Arginine [extracellular space]

5760. MNXR159604_e
   H(+) [cytosol] + Methionyl-Phenylalanyl-Arginine [cytosol] ⇌ H(+) [extracellular space] + Methionyl-Phenylalanyl-Arginine [extracellular space]

5761. MNXR156930_e
   Methionyl-Tryptophanyl-Phenylalanine [cytosol] ⇌ Methionyl-Tryptophanyl-Phenylalanine [extracellular space]

5762. MNXR159606_e
   H(+) [cytosol] + Methionyl-Tryptophanyl-Phenylalanine [cytosol] ⇌ H(+) [extracellular space] + Methionyl-Tryptophanyl-Phenylalanine [extracellular space]

5763. MNXR156932_e
   Methyl-hydroxy-gliclazide [cytosol] ⇌ Methyl-hydroxy-gliclazide [extracellular space]

5764. MNXR159683_e
   Methyl-hydroxy-gliclazide [cytosol] + H(+) [extracellular space] + ADP [extracellular space] + phosphate [extracellular space] ⇌ Methyl-hydroxy-gliclazide [extracellular space] + ATP [extracellular space] + H2O [extracellular space]

5765. MNXR156933_e
   N(tau)-methylhistamine [cytosol] ⇌ N(tau)-methylhistamine [extracellular space]

5766. MNXR156935_e
   Methionine sulfoximine [cytosol] ⇌ Methionine sulfoximine [extracellular space]

5767. MNXR156936_e
   Mevalonate-Lactone [cytosol] ⇌ Mevalonate-Lactone [extracellular space]

5768. MNXR156937_e
   2 Nonanone [cytosol] ⇌ 2 Nonanone [extracellular space]

5769. MNXR156938_e
   N(8)-acetylspermidine [cytosol] ⇌ N(8)-acetylspermidine [extracellular space]

5770. MNXR156939_e
   N-Acetylvanilalanine [cytosol] ⇌ N-Acetylvanilalanine [extracellular space]

5771. MNXR156942_e
   Acid metabolite of nifedipine [cytosol] ⇌ Acid metabolite of nifedipine [extracellular space]

5772. MNXR156943_e
   Lactone form of nifedipine [cytosol] ⇌ Lactone form of nifedipine [extracellular space]

5773. MNXR156944_e
   Nitropyridine metabolite of nifedipine [cytosol] ⇌ Nitropyridine metabolite of nifedipine [extracellular space]

5774. MNXR156945_e
   Hydroxy metabolite of nifedipine [cytosol] ⇌ Hydroxy metabolite of nifedipine [extracellular space]

5775. MNXR156947_e
   Nonadecan-1-ol-CoA [cytosol] ⇌ Nonadecan-1-ol-CoA [extracellular space]

5776. MNXR156948_e
   N(5)-[(Z)-amino(hydroxyimino)methyl]ornithine [cytosol] ⇌ N(5)-[(Z)-amino(hydroxyimino)methyl]ornithine [extracellular space]

5777. MNXR156949_e
   O methyltoluene [cytosol] ⇌ O methyltoluene [extracellular space]

5778. MNXR156950_e
   Octodecanoyl-ACP [cytosol] ⇌ Octodecanoyl-ACP [extracellular space]

5779. MNXR156951_e
   Octacosanoyl-CoA [cytosol] ⇌ Octacosanoyl-CoA [extracellular space]

5780. MNXR156952_e
   N-(9Z-octadecenoyl) ethanolamine [cytosol] ⇌ N-(9Z-octadecenoyl) ethanolamine [extracellular space]

5781. MNXR156953_e
   orotidine 5'-phosphate [cytosol] ⇌ orotidine 5'-phosphate [extracellular space]

5782. MNXR156954_e
   Oxypurinol-1-riboside [cytosol] ⇌ Oxypurinol-1-riboside [extracellular space]

5783. MNXR156955_e
   Oxypurinol-7-riboside [cytosol] ⇌ Oxypurinol-7-riboside [extracellular space]

5784. MNXR156956_e
   alloxanthine [cytosol] ⇌ alloxanthine [extracellular space]

5785. MNXR160205_e
   H(+) [cytosol] + alloxanthine [cytosol] ⇌ H(+) [extracellular space] + alloxanthine [extracellular space]

5786. MNXR156957_e
   1-arachidonoyl-sn-glycero-3-phospho-1D-myo-inositol [cytosol] ⇌ 1-arachidonoyl-sn-glycero-3-phospho-1D-myo-inositol [extracellular space]

5787. MNXR156958_e
   1-hexadecanoyl-sn-glycero-3-phospho-(1D-myo-inositol) [cytosol] ⇌ 1-hexadecanoyl-sn-glycero-3-phospho-(1D-myo-inositol) [extracellular space]

5788. MNXR156959_e
   1-octadecanoyl-sn-glycero-3-phospho-(1D-myo-inositol) [cytosol] ⇌ 1-octadecanoyl-sn-glycero-3-phospho-(1D-myo-inositol) [extracellular space]

5789. MNXR156960_e
   Pb2 [cytosol] ⇌ Pb2 [extracellular space]

5790. MNXR160310_e
   Pb2 [cytosol] + H(+) [extracellular space] + ADP [extracellular space] + phosphate [extracellular space] ⇌ Pb2 [extracellular space] + ATP [extracellular space] + H2O [extracellular space]

5791. MNXR156961_e
   Phosphatidylcholine [cytosol] ⇌ Phosphatidylcholine [extracellular space]

5792. MNXR156963_e
   2-Oleoylglycerophosphocholine [cytosol] ⇌ 2-Oleoylglycerophosphocholine [extracellular space]

5793. MNXR160376_e
   2-Oleoylglycerophosphocholine [cytosol] + H(+) [extracellular space] + ADP [extracellular space] + phosphate [extracellular space] ⇌ 2-Oleoylglycerophosphocholine [extracellular space] + ATP [extracellular space] + H2O [extracellular space]

5794. MNXR156964_e
   2-pentadecanoyl-sn-glycero-3-phosphocholine [cytosol] ⇌ 2-pentadecanoyl-sn-glycero-3-phosphocholine [extracellular space]

5795. MNXR156966_e
   1-(5Z,8Z,11Z,14Z-eicosatetraenoyl)-sn-glycero-3-phosphocholine [cytosol] ⇌ 1-(5Z,8Z,11Z,14Z-eicosatetraenoyl)-sn-glycero-3-phosphocholine [extracellular space]

5796. MNXR160381_e
   1-(5Z,8Z,11Z,14Z-eicosatetraenoyl)-sn-glycero-3-phosphocholine [cytosol] + H(+) [extracellular space] + ADP [extracellular space] + phosphate [extracellular space] ⇌ 1-(5Z,8Z,11Z,14Z-eicosatetraenoyl)-sn-glycero-3-phosphocholine [extracellular space] + ATP [extracellular space] + H2O [extracellular space]

5797. MNXR156971_e
   1-(9Z,12Z)-octadecadienoyl-sn-glycero-3-phosphocholine [cytosol] ⇌ 1-(9Z,12Z)-octadecadienoyl-sn-glycero-3-phosphocholine [extracellular space]

5798. MNXR174611_e
   1-(9Z,12Z)-octadecadienoyl-sn-glycero-3-phosphocholine [cytosol] + H(+) [extracellular space] + ADP [extracellular space] + phosphate [extracellular space] ⇌ 1-(9Z,12Z)-octadecadienoyl-sn-glycero-3-phosphocholine [extracellular space] + ATP [extracellular space] + H2O [extracellular space]

5799. MNXR156986_e
   Lysopc A C26:1 (Delta 5) [cytosol] ⇌ Lysopc A C26:1 (Delta 5) [extracellular space]

5800. MNXR156987_e
   Lysopc A C28:1 (Delta 5) [cytosol] ⇌ Lysopc A C28:1 (Delta 5) [extracellular space]

5801. MNXR156988_e
   1-octacosanoyl-sn-glycero-3-phosphocholine [cytosol] ⇌ 1-octacosanoyl-sn-glycero-3-phosphocholine [extracellular space]

5802. MNXR156991_e
   (5R)-5-hydroxy-L-lysine [cytosol] ⇌ (5R)-5-hydroxy-L-lysine [extracellular space]

5803. MNXR156992_e
   p-cresol sulfate [cytosol] ⇌ p-cresol sulfate [extracellular space]

5804. MNXR157000_e
   1-Docosatetraenoyglycerophosphoethanolamine (22:4, Delta 7, 10, 13, 16) [cytosol] ⇌ 1-Docosatetraenoyglycerophosphoethanolamine (22:4, Delta 7, 10, 13, 16) [extracellular space]

5805. MNXR157001_e
   1-Docosahexenoylglyceroethanolamine (Delta 4, 7, 10, 13, 16, 19), Lpe (22:6) [cytosol] ⇌ 1-Docosahexenoylglyceroethanolamine (Delta 4, 7, 10, 13, 16, 19), Lpe (22:6) [extracellular space]

5806. MNXR160487_e
   1-Docosahexenoylglyceroethanolamine (Delta 4, 7, 10, 13, 16, 19), Lpe (22:6) [cytosol] + H(+) [extracellular space] + ADP [extracellular space] + phosphate [extracellular space] ⇌ 1-Docosahexenoylglyceroethanolamine (Delta 4, 7, 10, 13, 16, 19), Lpe (22:6) [extracellular space] + ATP [extracellular space] + H2O [extracellular space]

5807. MNXR157003_e
   Phenylethyl alcohol [cytosol] ⇌ Phenylethyl alcohol [extracellular space]

5808. MNXR160491_e
   H(+) [cytosol] + Phenylethyl alcohol [cytosol] + ADP [cytosol] + phosphate [cytosol] ⇌ ATP [cytosol] + H2O [cytosol] + Phenylethyl alcohol [extracellular space]

5809. MNXR160492_e
   Phenylethyl alcohol [cytosol] + H(+) [extracellular space] + ADP [extracellular space] + phosphate [extracellular space] ⇌ Phenylethyl alcohol [extracellular space] + ATP [extracellular space] + H2O [extracellular space]

5810. MNXR157007_e
   Pentadecanoyl-EA [cytosol] ⇌ Pentadecanoyl-EA [extracellular space]

5811. MNXR157011_e
   phenylacetylglycine [cytosol] ⇌ phenylacetylglycine [extracellular space]

5812. MNXR157012_e
   Phenylalanyl-Asparaginyl-Methionine [cytosol] ⇌ Phenylalanyl-Asparaginyl-Methionine [extracellular space]

5813. MNXR160639_e
   H(+) [cytosol] + Phenylalanyl-Asparaginyl-Methionine [cytosol] ⇌ H(+) [extracellular space] + Phenylalanyl-Asparaginyl-Methionine [extracellular space]

5814. MNXR157013_e
   Phenylalanyl-Aspartate [cytosol] ⇌ Phenylalanyl-Aspartate [extracellular space]

5815. MNXR160641_e
   H(+) [cytosol] + Phenylalanyl-Aspartate [cytosol] ⇌ H(+) [extracellular space] + Phenylalanyl-Aspartate [extracellular space]

5816. MNXR157014_e
   10 Phenyldecanoic acid [cytosol] ⇌ 10 Phenyldecanoic acid [extracellular space]

5817. MNXR157260_e
   H(+) [cytosol] + Phenyl Decanoyl CoA Phe C100CoA [cytosol] + diphosphate [cytosol] + AMP [cytosol] ⇌ ATP [cytosol] + CoA [cytosol] + H(+) [extracellular space] + 10 Phenyldecanoic acid [extracellular space]

5818. MNXR157015_e
   Phenylalanyl-Glutaminyl-Phenylalanine [cytosol] ⇌ Phenylalanyl-Glutaminyl-Phenylalanine [extracellular space]

5819. MNXR160644_e
   H(+) [cytosol] + Phenylalanyl-Glutaminyl-Phenylalanine [cytosol] ⇌ H(+) [extracellular space] + Phenylalanyl-Glutaminyl-Phenylalanine [extracellular space]

5820. MNXR157016_e
   7 Phenylheptanoic acid [cytosol] ⇌ 7 Phenylheptanoic acid [extracellular space]

5821. MNXR157017_e
   6 Phenylhexanoic acid [cytosol] ⇌ 6 Phenylhexanoic acid [extracellular space]

5822. MNXR157018_e
   Phenylalanyl-Leucine [cytosol] ⇌ Phenylalanyl-Leucine [extracellular space]

5823. MNXR160651_e
   H(+) [cytosol] + Phenylalanyl-Leucine [cytosol] ⇌ H(+) [extracellular space] + Phenylalanyl-Leucine [extracellular space]

5824. MNXR157019_e
   Phenylalanyl-Leucyl-Aspartate [cytosol] ⇌ Phenylalanyl-Leucyl-Aspartate [extracellular space]

5825. MNXR160647_e
   H(+) [cytosol] + Phenylalanyl-Leucyl-Aspartate [cytosol] ⇌ H(+) [extracellular space] + Phenylalanyl-Leucyl-Aspartate [extracellular space]

5826. MNXR157020_e
   Phe-Leu-His [cytosol] ⇌ Phe-Leu-His [extracellular space]

5827. MNXR160649_e
   H(+) [cytosol] + Phe-Leu-His [cytosol] ⇌ H(+) [extracellular space] + Phe-Leu-His [extracellular space]

5828. MNXR157021_e
   Phenylalanyl-Lysyl-Alanine [cytosol] ⇌ Phenylalanyl-Lysyl-Alanine [extracellular space]

5829. MNXR160653_e
   H(+) [cytosol] + Phenylalanyl-Lysyl-Alanine [cytosol] ⇌ H(+) [extracellular space] + Phenylalanyl-Lysyl-Alanine [extracellular space]

5830. MNXR157022_e
   Phenylalanyl-Lysyl-Proline [cytosol] ⇌ Phenylalanyl-Lysyl-Proline [extracellular space]

5831. MNXR160655_e
   H(+) [cytosol] + Phenylalanyl-Lysyl-Proline [cytosol] ⇌ H(+) [extracellular space] + Phenylalanyl-Lysyl-Proline [extracellular space]

5832. MNXR157023_e
   9 Phenylnonanoic acid [cytosol] ⇌ 9 Phenylnonanoic acid [extracellular space]

5833. MNXR157024_e
   8 Phenyloctanoic acid [cytosol] ⇌ 8 Phenyloctanoic acid [extracellular space]

5834. MNXR157025_e
   Phenylalanyl-Phenylalanine [cytosol] ⇌ Phenylalanyl-Phenylalanine [extracellular space]

5835. MNXR160662_e
   H(+) [cytosol] + Phenylalanyl-Phenylalanine [cytosol] ⇌ H(+) [extracellular space] + Phenylalanyl-Phenylalanine [extracellular space]

5836. MNXR157026_e
   Phenylalanyl-Phenylalaninyl-Asparagine [cytosol] ⇌ Phenylalanyl-Phenylalaninyl-Asparagine [extracellular space]

5837. MNXR160659_e
   H(+) [cytosol] + Phenylalanyl-Phenylalaninyl-Asparagine [cytosol] ⇌ H(+) [extracellular space] + Phenylalanyl-Phenylalaninyl-Asparagine [extracellular space]

5838. MNXR157027_e
   Phenylalanyl-Phenylalaninyl-Threonine [cytosol] ⇌ Phenylalanyl-Phenylalaninyl-Threonine [extracellular space]

5839. MNXR160661_e
   H(+) [cytosol] + Phenylalanyl-Phenylalaninyl-Threonine [cytosol] ⇌ H(+) [extracellular space] + Phenylalanyl-Phenylalaninyl-Threonine [extracellular space]

5840. MNXR157028_e
   Phenylalanyl-Prolyl-Arginine [cytosol] ⇌ Phenylalanyl-Prolyl-Arginine [extracellular space]

5841. MNXR160664_e
   H(+) [cytosol] + Phenylalanyl-Prolyl-Arginine [cytosol] ⇌ H(+) [extracellular space] + Phenylalanyl-Prolyl-Arginine [extracellular space]

5842. MNXR157029_e
   5 phenylvaleric acid [cytosol] ⇌ 5 phenylvaleric acid [extracellular space]

5843. MNXR157030_e
   Phenylalanyl-Seryl-Tryptophan [cytosol] ⇌ Phenylalanyl-Seryl-Tryptophan [extracellular space]

5844. MNXR160667_e
   H(+) [cytosol] + Phenylalanyl-Seryl-Tryptophan [cytosol] ⇌ H(+) [extracellular space] + Phenylalanyl-Seryl-Tryptophan [extracellular space]

5845. MNXR157031_e
   Phenylalanyl-Threonyl-Lysine [cytosol] ⇌ Phenylalanyl-Threonyl-Lysine [extracellular space]

5846. MNXR160671_e
   H(+) [cytosol] + Phenylalanyl-Threonyl-Lysine [cytosol] ⇌ H(+) [extracellular space] + Phenylalanyl-Threonyl-Lysine [extracellular space]

5847. MNXR157032_e
   Phenylalanyl-Tryptophanyl-Leucine [cytosol] ⇌ Phenylalanyl-Tryptophanyl-Leucine [extracellular space]

5848. MNXR160673_e
   H(+) [cytosol] + Phenylalanyl-Tryptophanyl-Leucine [cytosol] ⇌ H(+) [extracellular space] + Phenylalanyl-Tryptophanyl-Leucine [extracellular space]

5849. MNXR157033_e
   Phenylalanyl-Tyrosine [cytosol] ⇌ Phenylalanyl-Tyrosine [extracellular space]

5850. MNXR160679_e
   H(+) [cytosol] + Phenylalanyl-Tyrosine [cytosol] ⇌ H(+) [extracellular space] + Phenylalanyl-Tyrosine [extracellular space]

5851. MNXR157034_e
   Phenylalanyl-Tyrosinyl-Glutamine [cytosol] ⇌ Phenylalanyl-Tyrosinyl-Glutamine [extracellular space]

5852. MNXR160675_e
   H(+) [cytosol] + Phenylalanyl-Tyrosinyl-Glutamine [cytosol] ⇌ H(+) [extracellular space] + Phenylalanyl-Tyrosinyl-Glutamine [extracellular space]

5853. MNXR157035_e
   Phenylalanyl-Tyrosinyl-Lysine [cytosol] ⇌ Phenylalanyl-Tyrosinyl-Lysine [extracellular space]

5854. MNXR160677_e
   H(+) [cytosol] + Phenylalanyl-Tyrosinyl-Lysine [cytosol] ⇌ H(+) [extracellular space] + Phenylalanyl-Tyrosinyl-Lysine [extracellular space]

5855. MNXR157036_e
   3-phenyllactate [cytosol] ⇌ 3-phenyllactate [extracellular space]

5856. MNXR160682_e
   H(+) [cytosol] + 3-phenyllactate [cytosol] ⇌ H(+) [extracellular space] + 3-phenyllactate [extracellular space]

5857. MNXR157037_e
   Photon (400nm-420nm) [cytosol] ⇌ Photon (400nm-420nm) [extracellular space]

5858. MNXR157038_e
   Photon (420nm-440nm) [cytosol] ⇌ Photon (420nm-440nm) [extracellular space]

5859. MNXR160370_e
   Excited protochlorophyllide [cytosol] ⇌ Protochlorophyllide [cytosol] + Photon (420nm-440nm) [extracellular space]

5860. MNXR160371_e
   Excited protochlorophyllide [cytosol] ⇌ Protochlorophyllide [cytosol] + Photon (640nm-660nm) [extracellular space]

5861. MNXR157047_e
   Photon (640nm-660nm) [cytosol] ⇌ Photon (640nm-660nm) [extracellular space]

5862. MNXR157039_e
   Photon (460nm-480nm) [cytosol] ⇌ Photon (460nm-480nm) [extracellular space]

5863. MNXR157040_e
   Photon (500nm-520nm) [cytosol] ⇌ Photon (500nm-520nm) [extracellular space]

5864. MNXR157041_e
   Photon (520nm-540nm) [cytosol] ⇌ Photon (520nm-540nm) [extracellular space]

5865. MNXR157042_e
   Photon (540nm-560nm) [cytosol] ⇌ Photon (540nm-560nm) [extracellular space]

5866. MNXR157043_e
   Photon (560nm-580nm) [cytosol] ⇌ Photon (560nm-580nm) [extracellular space]

5867. MNXR157044_e
   Photon (580nm-600nm) [cytosol] ⇌ Photon (580nm-600nm) [extracellular space]

5868. MNXR157045_e
   Photon (600nm-620nm) [cytosol] ⇌ Photon (600nm-620nm) [extracellular space]

5869. MNXR157046_e
   Photon (620nm-640nm) [cytosol] ⇌ Photon (620nm-640nm) [extracellular space]

5870. MNXR157048_e
   Photon (660nm-680nm) [cytosol] ⇌ Photon (660nm-680nm) [extracellular space]

5871. MNXR157049_e
   Photon (680nm-700nm) [cytosol] ⇌ Photon (680nm-700nm) [extracellular space]

5872. MNXR160699_e
   9 Photosystem I excited chlorophyll A, Qy band (long wavelength) [cytosol] + Photosystem II excited chlorophyll A, Qy band (long wavelength) [cytosol] ⇌ 10 Chlorophyll a [cytosol] + 10 Photon (680nm-700nm) [extracellular space]

5873. MNXR162376_e
   Photosystem I excited chlorophyll A, Qy band (long wavelength) [cytosol] + PSI reaction center P700 [extracellular space] ⇌ Chlorophyll a [cytosol] + PSI reaction center P700, excited [extracellular space]

5874. MNXR162378_e
   Photosystem II excited chlorophyll A, Qy band (long wavelength) [cytosol] + PSII reaction center P680 [extracellular space] ⇌ Chlorophyll a [cytosol] + PSII reaction center P680, excited [extracellular space]

5875. MNXR96677_e
   Chlorophyll a [cytosol] ⇌ Chlorophyll a [extracellular space]

5876. MNXR157050_e
   3-phenylpyruvate [cytosol] ⇌ 3-phenylpyruvate [extracellular space]

5877. MNXR160705_e
   H(+) [cytosol] + 3-phenylpyruvate [cytosol] ⇌ H(+) [extracellular space] + 3-phenylpyruvate [extracellular space]

5878. MNXR157051_e
   propanoyl phosphate [cytosol] ⇌ propanoyl phosphate [extracellular space]

5879. MNXR157053_e
   porphobilinogen [cytosol] ⇌ porphobilinogen [extracellular space]

5880. MNXR157054_e
   propionylglycine [cytosol] ⇌ propionylglycine [extracellular space]

5881. MNXR157055_e
   protoporphyrin IX [cytosol] ⇌ protoporphyrin IX [extracellular space]

5882. MNXR162303_e
   protoporphyrin IX [cytosol] + H(+) [extracellular space] + ADP [extracellular space] + phosphate [extracellular space] ⇌ protoporphyrin IX [extracellular space] + ATP [extracellular space] + H2O [extracellular space]

5883. MNXR157056_e
   L Phosphinothricin [cytosol] ⇌ L Phosphinothricin [extracellular space]

5884. MNXR157058_e
   Prolyl-Arginyl-Aspartate [cytosol] ⇌ Prolyl-Arginyl-Aspartate [extracellular space]

5885. MNXR162327_e
   H(+) [cytosol] + Prolyl-Arginyl-Aspartate [cytosol] ⇌ H(+) [extracellular space] + Prolyl-Arginyl-Aspartate [extracellular space]

5886. MNXR157059_e
   Prolyl-Arginyl-Cysteine [cytosol] ⇌ Prolyl-Arginyl-Cysteine [extracellular space]

5887. MNXR162329_e
   H(+) [cytosol] + Prolyl-Arginyl-Cysteine [cytosol] ⇌ H(+) [extracellular space] + Prolyl-Arginyl-Cysteine [extracellular space]

5888. MNXR157060_e
   Prolyl-Asparaginyl-Cysteine [cytosol] ⇌ Prolyl-Asparaginyl-Cysteine [extracellular space]

5889. MNXR162331_e
   H(+) [cytosol] + Prolyl-Asparaginyl-Cysteine [cytosol] ⇌ H(+) [extracellular space] + Prolyl-Asparaginyl-Cysteine [extracellular space]

5890. MNXR157061_e
   Prolyl-Cysteine [cytosol] ⇌ Prolyl-Cysteine [extracellular space]

5891. MNXR162333_e
   H(+) [cytosol] + Prolyl-Cysteine [cytosol] ⇌ H(+) [extracellular space] + Prolyl-Cysteine [extracellular space]

5892. MNXR157062_e
   Des-isoproylpropionic-acid-fluvastatin [cytosol] ⇌ Des-isoproylpropionic-acid-fluvastatin [extracellular space]

5893. MNXR157063_e
   Prolyl-Glutaminyl-Proline [cytosol] ⇌ Prolyl-Glutaminyl-Proline [extracellular space]

5894. MNXR162339_e
   H(+) [cytosol] + Prolyl-Glutaminyl-Proline [cytosol] ⇌ H(+) [extracellular space] + Prolyl-Glutaminyl-Proline [extracellular space]

5895. MNXR157064_e
   Prolyl-Glutamatsyl-Lysine [cytosol] ⇌ Prolyl-Glutamatsyl-Lysine [extracellular space]

5896. MNXR162341_e
   H(+) [cytosol] + Prolyl-Glutamatsyl-Lysine [cytosol] ⇌ H(+) [extracellular space] + Prolyl-Glutamatsyl-Lysine [extracellular space]

5897. MNXR157065_e
   Prolyl-Histidine [cytosol] ⇌ Prolyl-Histidine [extracellular space]

5898. MNXR162346_e
   H(+) [cytosol] + Prolyl-Histidine [cytosol] ⇌ H(+) [extracellular space] + Prolyl-Histidine [extracellular space]

5899. MNXR157066_e
   Pro-His-Tyr [cytosol] ⇌ Pro-His-Tyr [extracellular space]

5900. MNXR162344_e
   H(+) [cytosol] + Pro-His-Tyr [cytosol] ⇌ H(+) [extracellular space] + Pro-His-Tyr [extracellular space]

5901. MNXR157067_e
   Prolyl-Leucyl-Arginine [cytosol] ⇌ Prolyl-Leucyl-Arginine [extracellular space]

5902. MNXR162348_e
   H(+) [cytosol] + Prolyl-Leucyl-Arginine [cytosol] ⇌ H(+) [extracellular space] + Prolyl-Leucyl-Arginine [extracellular space]

5903. MNXR157068_e
   Prolyl-Lysyl-Proline [cytosol] ⇌ Prolyl-Lysyl-Proline [extracellular space]

5904. MNXR162350_e
   H(+) [cytosol] + Prolyl-Lysyl-Proline [cytosol] ⇌ H(+) [extracellular space] + Prolyl-Lysyl-Proline [extracellular space]

5905. MNXR157069_e
   Pro-Phe [cytosol] ⇌ Pro-Phe [extracellular space]

5906. MNXR162352_e
   H(+) [cytosol] + Pro-Phe [cytosol] ⇌ H(+) [extracellular space] + Pro-Phe [extracellular space]

5907. MNXR157070_e
   Prolyl-Prolyl-Arginine [cytosol] ⇌ Prolyl-Prolyl-Arginine [extracellular space]

5908. MNXR162354_e
   H(+) [cytosol] + Prolyl-Prolyl-Arginine [cytosol] ⇌ H(+) [extracellular space] + Prolyl-Prolyl-Arginine [extracellular space]

5909. MNXR157071_e
   Prolyl-Prolyl-Proline [cytosol] ⇌ Prolyl-Prolyl-Proline [extracellular space]

5910. MNXR162356_e
   H(+) [cytosol] + Prolyl-Prolyl-Proline [cytosol] ⇌ H(+) [extracellular space] + Prolyl-Prolyl-Proline [extracellular space]

5911. MNXR157072_e
   Prolyl-Tryptophanyl-Lysine [cytosol] ⇌ Prolyl-Tryptophanyl-Lysine [extracellular space]

5912. MNXR162363_e
   H(+) [cytosol] + Prolyl-Tryptophanyl-Lysine [cytosol] ⇌ H(+) [extracellular space] + Prolyl-Tryptophanyl-Lysine [extracellular space]

5913. MNXR157073_e
   Pro-Trp-Thr [cytosol] ⇌ Pro-Trp-Thr [extracellular space]

5914. MNXR162365_e
   H(+) [cytosol] + Pro-Trp-Thr [cytosol] ⇌ H(+) [extracellular space] + Pro-Trp-Thr [extracellular space]

5915. MNXR157074_e
   Prolyl-Valyl-Glutamine [cytosol] ⇌ Prolyl-Valyl-Glutamine [extracellular space]

5916. MNXR162370_e
   H(+) [cytosol] + Prolyl-Valyl-Glutamine [cytosol] ⇌ H(+) [extracellular space] + Prolyl-Valyl-Glutamine [extracellular space]

5917. MNXR157075_e
   Petroselaidic acid [cytosol] ⇌ Petroselaidic acid [extracellular space]

5918. MNXR157077_e
   Pitavastatin-lactone [cytosol] ⇌ Pitavastatin-lactone [extracellular space]

5919. MNXR157078_e
   Pitavastatin-M13 [cytosol] ⇌ Pitavastatin-M13 [extracellular space]

5920. MNXR157082_e
   Pyoverdine [cytosol] ⇌ Pyoverdine [extracellular space]

5921. MNXR157083_e
   Pyoverdine P putida specific [cytosol] ⇌ Pyoverdine P putida specific [extracellular space]

5922. MNXR157084_e
   Salicin [cytosol] ⇌ Salicin [extracellular space]

5923. MNXR157085_e
   D-ribulose [cytosol] ⇌ D-ribulose [extracellular space]

5924. MNXR174770_e
   H(+) [cytosol] + ADP [cytosol] + D-ribulose [cytosol] + phosphate [cytosol] ⇌ ATP [cytosol] + H2O [cytosol] + D-ribulose [extracellular space]

5925. MNXR157088_e
   De-Fuc form of PA6 (w/o peptide linkage) [cytosol] ⇌ De-Fuc form of PA6 (w/o peptide linkage) [extracellular space]

5926. MNXR157092_e
   Seryl-Arginyl-Alanine [cytosol] ⇌ Seryl-Arginyl-Alanine [extracellular space]

5927. MNXR162646_e
   H(+) [cytosol] + Seryl-Arginyl-Alanine [cytosol] ⇌ H(+) [extracellular space] + Seryl-Arginyl-Alanine [extracellular space]

5928. MNXR157093_e
   Seryl-Arginyl-Tryptophan [cytosol] ⇌ Seryl-Arginyl-Tryptophan [extracellular space]

5929. MNXR162648_e
   H(+) [cytosol] + Seryl-Arginyl-Tryptophan [cytosol] ⇌ H(+) [extracellular space] + Seryl-Arginyl-Tryptophan [extracellular space]

5930. MNXR157094_e
   Seryl-Cysteinyl-Arginine [cytosol] ⇌ Seryl-Cysteinyl-Arginine [extracellular space]

5931. MNXR162651_e
   H(+) [cytosol] + Seryl-Cysteinyl-Arginine [cytosol] ⇌ H(+) [extracellular space] + Seryl-Cysteinyl-Arginine [extracellular space]

5932. MNXR157095_e
   Seryl-Glycyl-Glutamate [cytosol] ⇌ Seryl-Glycyl-Glutamate [extracellular space]

5933. MNXR162655_e
   H(+) [cytosol] + Seryl-Glycyl-Glutamate [cytosol] ⇌ H(+) [extracellular space] + Seryl-Glycyl-Glutamate [extracellular space]

5934. MNXR157096_e
   Seryl-Lysyl-Histidine [cytosol] ⇌ Seryl-Lysyl-Histidine [extracellular space]

5935. MNXR162658_e
   H(+) [cytosol] + Seryl-Lysyl-Histidine [cytosol] ⇌ H(+) [extracellular space] + Seryl-Lysyl-Histidine [extracellular space]

5936. MNXR157097_e
   Seryl-Phenylalanyl-Lysine [cytosol] ⇌ Seryl-Phenylalanyl-Lysine [extracellular space]

5937. MNXR162660_e
   H(+) [cytosol] + Seryl-Phenylalanyl-Lysine [cytosol] ⇌ H(+) [extracellular space] + Seryl-Phenylalanyl-Lysine [extracellular space]

5938. MNXR157098_e
   Seryl-Tryptophanyl-Histidine [cytosol] ⇌ Seryl-Tryptophanyl-Histidine [extracellular space]

5939. MNXR162662_e
   H(+) [cytosol] + Seryl-Tryptophanyl-Histidine [cytosol] ⇌ H(+) [extracellular space] + Seryl-Tryptophanyl-Histidine [extracellular space]

5940. MNXR157117_e
   Sulphoquinovose [cytosol] ⇌ Sulphoquinovose [extracellular space]

5941. MNXR157118_e
   Sulphate-conjugate of thiomethyl-acetaminophen [cytosol] ⇌ Sulphate-conjugate of thiomethyl-acetaminophen [extracellular space]

5942. MNXR162783_e
   Sulphate-conjugate of thiomethyl-acetaminophen [cytosol] + H(+) [extracellular space] + ADP [extracellular space] + phosphate [extracellular space] ⇌ Sulphate-conjugate of thiomethyl-acetaminophen [extracellular space] + ATP [extracellular space] + H2O [extracellular space]

5943. MNXR157119_e
   N-octadecanoyl ethanolamine [cytosol] ⇌ N-octadecanoyl ethanolamine [extracellular space]

5944. MNXR157122_e
   Suberylglycine [cytosol] ⇌ Suberylglycine [extracellular space]

5945. MNXR157123_e
   4,6-dioxoheptanoic acid [cytosol] ⇌ 4,6-dioxoheptanoic acid [extracellular space]

5946. MNXR157124_e
   succinate semialdehyde [cytosol] ⇌ succinate semialdehyde [extracellular space]

5947. MNXR157127_e
   Triacylglycerol hexadecanoate [cytosol] ⇌ Triacylglycerol hexadecanoate [extracellular space]

5948. MNXR157128_e
   Triacylglycerol octadecanoate [cytosol] ⇌ Triacylglycerol octadecanoate [extracellular space]

5949. MNXR157129_e
   Triacylglycerol nC181d9 [cytosol] ⇌ Triacylglycerol nC181d9 [extracellular space]

5950. MNXR157130_e
   Triacylglycerol nC182d9d12 [cytosol] ⇌ Triacylglycerol nC182d9d12 [extracellular space]

5951. MNXR157131_e
   D-Tagaturonate [cytosol] ⇌ D-Tagaturonate [extracellular space]

5952. MNXR162901_e
   H(+) [cytosol] + ADP [cytosol] + D-Tagaturonate [cytosol] + phosphate [cytosol] ⇌ ATP [cytosol] + H2O [cytosol] + D-Tagaturonate [extracellular space]

5953. MNXR157132_e
   Taurine conjugate of S-ibuprofen [cytosol] ⇌ Taurine conjugate of S-ibuprofen [extracellular space]

5954. MNXR157133_e
   Tetradecadienoyl Carnitine [cytosol] ⇌ Tetradecadienoyl Carnitine [extracellular space]

5955. MNXR157135_e
   N-tetradecanoylethanolamine [cytosol] ⇌ N-tetradecanoylethanolamine [extracellular space]

5956. MNXR157136_e
   (5Z)-tetradecenoylcarnitine [cytosol] ⇌ (5Z)-tetradecenoylcarnitine [extracellular space]

5957. MNXR157137_e
   Tagatose [cytosol] ⇌ Tagatose [extracellular space]

5958. MNXR157138_e
   5,6,7,8-tetrahydrobiopterin [cytosol] ⇌ 5,6,7,8-tetrahydrobiopterin [extracellular space]

5959. MNXR157140_e
   Threonyl-Arginyl-Tyrosine [cytosol] ⇌ Threonyl-Arginyl-Tyrosine [extracellular space]

5960. MNXR162967_e
   H(+) [cytosol] + Threonyl-Arginyl-Tyrosine [cytosol] ⇌ H(+) [extracellular space] + Threonyl-Arginyl-Tyrosine [extracellular space]

5961. MNXR157141_e
   Threonyl-Asparaginyl-Tyrosine [cytosol] ⇌ Threonyl-Asparaginyl-Tyrosine [extracellular space]

5962. MNXR162969_e
   H(+) [cytosol] + Threonyl-Asparaginyl-Tyrosine [cytosol] ⇌ H(+) [extracellular space] + Threonyl-Asparaginyl-Tyrosine [extracellular space]

5963. MNXR157142_e
   Threo-isomer of fluvastain [cytosol] ⇌ Threo-isomer of fluvastain [extracellular space]

5964. MNXR157143_e
   Threonyl-Glutaminyl-Glutamate [cytosol] ⇌ Threonyl-Glutaminyl-Glutamate [extracellular space]

5965. MNXR162973_e
   H(+) [cytosol] + Threonyl-Glutaminyl-Glutamate [cytosol] ⇌ H(+) [extracellular space] + Threonyl-Glutaminyl-Glutamate [extracellular space]

5966. MNXR157144_e
   Threonyl-Glutaminyl-Tyrosine [cytosol] ⇌ Threonyl-Glutaminyl-Tyrosine [extracellular space]

5967. MNXR162975_e
   H(+) [cytosol] + Threonyl-Glutaminyl-Tyrosine [cytosol] ⇌ H(+) [extracellular space] + Threonyl-Glutaminyl-Tyrosine [extracellular space]

5968. MNXR157145_e
   Threonyl-Histidinyl-Histidine [cytosol] ⇌ Threonyl-Histidinyl-Histidine [extracellular space]

5969. MNXR162977_e
   H(+) [cytosol] + Threonyl-Histidinyl-Histidine [cytosol] ⇌ H(+) [extracellular space] + Threonyl-Histidinyl-Histidine [extracellular space]

5970. MNXR157146_e
   Threonyl-Isoleucyl-Arginine [cytosol] ⇌ Threonyl-Isoleucyl-Arginine [extracellular space]

5971. MNXR162979_e
   H(+) [cytosol] + Threonyl-Isoleucyl-Arginine [cytosol] ⇌ H(+) [extracellular space] + Threonyl-Isoleucyl-Arginine [extracellular space]

5972. MNXR157147_e
   Threonyl-Methionyl-Arginine [cytosol] ⇌ Threonyl-Methionyl-Arginine [extracellular space]

5973. MNXR162981_e
   H(+) [cytosol] + Threonyl-Methionyl-Arginine [cytosol] ⇌ H(+) [extracellular space] + Threonyl-Methionyl-Arginine [extracellular space]

5974. MNXR157148_e
   L-threonate [cytosol] ⇌ L-threonate [extracellular space]

5975. MNXR162982_e
   L-threonate [cytosol] + H(+) [extracellular space] + ADP [extracellular space] + phosphate [extracellular space] ⇌ L-threonate [extracellular space] + ATP [extracellular space] + H2O [extracellular space]

5976. MNXR157149_e
   Threonyl-Phenylalanyl-Arginine [cytosol] ⇌ Threonyl-Phenylalanyl-Arginine [extracellular space]

5977. MNXR162984_e
   H(+) [cytosol] + Threonyl-Phenylalanyl-Arginine [cytosol] ⇌ H(+) [extracellular space] + Threonyl-Phenylalanyl-Arginine [extracellular space]

5978. MNXR157150_e
   Threonyl-Seryl-Arginine [cytosol] ⇌ Threonyl-Seryl-Arginine [extracellular space]

5979. MNXR162986_e
   H(+) [cytosol] + Threonyl-Seryl-Arginine [cytosol] ⇌ H(+) [extracellular space] + Threonyl-Seryl-Arginine [extracellular space]

5980. MNXR157151_e
   Threonyl-Threonyl-Arginine [cytosol] ⇌ Threonyl-Threonyl-Arginine [extracellular space]

5981. MNXR162988_e
   H(+) [cytosol] + Threonyl-Threonyl-Arginine [cytosol] ⇌ H(+) [extracellular space] + Threonyl-Threonyl-Arginine [extracellular space]

5982. MNXR157152_e
   Threonyl-Tyrosyl-Methionine [cytosol] ⇌ Threonyl-Tyrosyl-Methionine [extracellular space]

5983. MNXR162990_e
   H(+) [cytosol] + Threonyl-Tyrosyl-Methionine [cytosol] ⇌ H(+) [extracellular space] + Threonyl-Tyrosyl-Methionine [extracellular space]

5984. MNXR157153_e
   tiglylglycine [cytosol] ⇌ tiglylglycine [extracellular space]

5985. MNXR157154_e
   Trans-lactone-fluvastatin [cytosol] ⇌ Trans-lactone-fluvastatin [extracellular space]

Subsystem: Transport